One subsystem of 1834207.0 (lanl/friendlyNets), a genome-scale metabolic model of Erysipelotrichaceae bacterium I46: 3 reactions.
The model file names no subsystems; reactions are grouped by the subsystem or pathway that their identifiers have in BiGG, VMH, KEGG or MetaCyc, so a group may be only a fragment of its pathway.

1. RXN-9277, EC 1.14.13.-
   NADPH + O2 + H+ + 3-Octaprenyl-4-hydroxybenzoate -> 3,4-dihydroxy-5-all-trans-octaprenylbenzoate + H2O + NADP  (cytosol)

2. 3-octaprenyl-4,5-dihydroxybenzoate methyltransferase, EC 2.1.1.114
   S-Adenosyl-L-methionine + 3,4-dihydroxy-5-all-trans-octaprenylbenzoate -> S-Adenosyl-homocysteine + H+ + 3-(3,7,11,15,19,23-octamethyltetracosa-2,6,10,14,18,22-hexaenyl) -4-hydroxy-5-methoxy-benzoic acid  (cytosol)

3. RXN-9283, EC 4.1.1.-
   3-(3,7,11,15,19,23-octamethyltetracosa-2,6,10,14,18,22-hexaenyl) -4-hydroxy-5-methoxy-benzoic acid + H+ -> CO2 + 2-Octaprenyl-6-methoxyphenol  (cytosol)

Subsystem: ubiquinol-8 biosynthesis (eukaryotic)